Geraniol degradation in Salmonella agona (strain SL483)
Subsystem of Path2Models BMID000000140452, a genome-scale metabolic model of Salmonella agona (strain SL483). It holds 4 reactions and 4 genes.
The model assigns no subsystems; reactions are grouped by the KEGG pathway of their KEGG reaction, so a group may be only a fragment of its pathway. Arrows are two-way because the pipeline did not curate directions.

- CoA + 5-methyl-3-oxo-4-hexenoyl-CoA ⇌ acetyl-CoA(4-) + 3-methylbut-2-enoyl-CoA in the intracellular. 3-methylcrotonyl-CoA:acetyl-CoA C-acyltransferase (EC 2.3.1.16), encoded by SeAg_B2529 or SeAg_B4212.
- CoA + 7-methyl-3-oxooct-6-enoyl-CoA OK ⇌ acetyl-CoA(4-) + 5-methylhex-4-enoyl-CoA in the intracellular. 7-methyl-3-oxo-6-octenoyl-CoA:acetyl-CoA C-acyltransferase (EC 2.3.1.-, 2.3.1.16), encoded by SeAg_B2529 or SeAg_B4212.
- H(+) + NADH(2-) + 5-methyl-3-oxo-4-hexenoyl-CoA ⇌ 3-hydroxy-5-methylhex-4-enoyl-CoA + NAD(+) in the intracellular. 3-hydroxy-5-methylhex-4-enoyl-CoA:NAD+ oxidoreductase (EC 1.1.1.35), encoded by SeAg_B2528 or SeAg_B4213.
- H2O + (2E)-5-methylhexa-2,4-dienoyl-CoA ⇌ 3-hydroxy-5-methylhex-4-enoyl-CoA in the intracellular. 3-hydroxy-5-methylhex-4-enoyl-CoA hydro-lyase (EC 4.2.1.-, 4.2.1.17), encoded by SeAg_B2528 or SeAg_B4213.